Cardiolipin Biosynthesis CL(18:0/18:1(11Z)/22:5(7Z,10Z,13Z,16Z,19Z)/22:5(7Z,10Z,13Z,16Z,19Z)) (SMP0028147, PW029024)

Organism: Homo sapiens
Category: Metabolite Pathway / Metabolic

Summary
Cardiolipin (CL) is an important component of the inner mitochondrial membrane where it constitutes about 20% of the total lipid composition. It is essential for the optimal function of numerous enzymes that are involved in mitochondrial energy metabolism. (Wikipedia) Cardiolipin biosynthesis occurs mainly in the mitochondria, but there also exists an alternative synthesis route for CDP-diacylglycerol that takes place in the endoplasmic reticulum. This second route may supplement this pathway. All membrane-localized enzymes are coloured dark green in the image. First, dihydroxyacetone phosphate (or glycerone phosphate) from glycolysis is used by the cytosolic enzyme glycerol-3-phosphate dehydrogenase [NAD(+)] to synthesize sn-glycerol 3-phosphate. Second, the mitochondrial outer membrane enzyme glycerol-3-phosphate acyltransferase esterifies an acyl-group to the sn-1 position of sn-glycerol 3-phosphate to form 1-acyl-sn-glycerol 3-phosphate (lysophosphatidic acid or LPA). Third, the enzyme 1-acyl-sn-glycerol-3-phosphate acyltransferase converts LPA into phosphatidic acid (PA or 1,2-diacyl-sn-glycerol 3-phosphate) by esterifying an acyl-group to the sn-2 position of the glycerol backbone. PA is then transferred to the inner mitochondrial membrane to continue cardiolipin synthesis. Fourth, magnesium-dependent phosphatidate cytidylyltransferase catalyzes the conversion of PA into CDP-diacylglycerol. Fifth, CDP-diacylglycerol--glycerol-3-phosphate 3-phosphatidyltransferase synthesizes phosphatidylglycerophosphate (PGP). Sixth, phosphatidylglycerophosphatase and protein-tyrosine phosphatase dephosphorylates PGP to form phosphatidylglycerol (PG). Last, cardiolipin synthase catalyzes the synthesis of cardiolipin by transferring a phosphatidyl group from a second CDP-diacylglycerol to PG. It requires a divalent metal cation cofactor.

Reactions
1. NADH + Dihydroxyacetone phosphate + Hydrogen Ion => NAD + Glycerol 3-phosphate; catalyst: Glycerol-3-phosphate dehydrogenase [NAD(+)], cytoplasmic (GPD1)
2. Stearoyl-CoA + Glycerol 3-phosphate => Coenzyme A + LPA(18:0/0:0); catalyst: Glycerol-3-phosphate acyltransferase 1, mitochondrial (GPAM)
3. LPA(18:0/0:0) + cis-Vaccenoyl-CoA => Coenzyme A + PA(18:0/18:1(11Z)); catalyst: 1-acyl-sn-glycerol-3-phosphate acyltransferase epsilon (AGPAT5)
4. Cytidine triphosphate + PA(18:0/18:1(11Z)) => CDP-DG(18:0/18:1(11Z)) + Pyrophosphate; catalyst: Phosphatidate cytidylyltransferase 2 (CDS2); EC 2.7.7.41
5. CDP-DG(18:0/18:1(11Z)) + Glycerol 3-phosphate => Cytidine monophosphate + PGP(18:0/18:1(11Z)); catalyst: CDP-diacylglycerol--glycerol-3-phosphate 3-phosphatidyltransferase, mitochondrial (PGS1); EC 2.7.8.5
6. Water + PGP(18:0/18:1(11Z)) => PG(18:0/18:1(11Z)) + Phosphate; catalyst: Phosphatidylglycerophosphatase and protein-tyrosine phosphatase 1 (PTPMT1)
7. PG(18:0/18:1(11Z)) + CDP-DG(22:5(7Z,10Z,13Z,16Z,19Z)/22:5(7Z,10Z,13Z,16Z,19Z)) => CL(18:0/18:1(11Z)/22:5(7Z,10Z,13Z,16Z,19Z)/22:5(7Z,10Z,13Z,16Z,19Z)) + Cytidine monophosphate; catalyst: Cardiolipin synthase (CRLS1)

Linked pathways
Glycolysis via Dihydroxyacetone phosphate

Proteins
Phosphatidate cytidylyltransferase 2 (CDS2, O95674); Cardiolipin synthase (CRLS1, Q9UJA2); CDP-diacylglycerol--glycerol-3-phosphate 3-phosphatidyltransferase, mitochondrial (PGS1, Q32NB8); Glycerol-3-phosphate acyltransferase 1, mitochondrial (GPAM, Q9HCL2); Glycerol-3-phosphate dehydrogenase [NAD(+)], cytoplasmic (GPD1, P21695); Phosphatidylglycerophosphatase and protein-tyrosine phosphatase 1 (PTPMT1, Q8WUK0); 1-acyl-sn-glycerol-3-phosphate acyltransferase epsilon (AGPAT5, Q9NUQ2)

Metabolites
CDP-DG(18:0/18:1(11Z)); CDP-DG(22:5(7Z,10Z,13Z,16Z,19Z)/22:5(7Z,10Z,13Z,16Z,19Z)); CL(18:0/18:1(11Z)/22:5(7Z,10Z,13Z,16Z,19Z)/22:5(7Z,10Z,13Z,16Z,19Z)); Coenzyme A; Cytidine monophosphate; Cytidine triphosphate; Dihydroxyacetone phosphate; Glycerol 3-phosphate; Hydrogen Ion; LPA(18:0/0:0); NAD; NADH; PA(18:0/18:1(11Z)); PG(18:0/18:1(11Z)); PGP(18:0/18:1(11Z)); Phosphate; Pyrophosphate; Stearoyl-CoA; Water; cis-Vaccenoyl-CoA

References
PMID 16678169, PMID 21173190, PMID 22409430, PMID 18238778, PMID 16460752, PMID 24549054, PMID 7772607, PMID 14702039, PMID 17974005